# Sulfur cycle - Mycolicibacterium farcinogenes
KEGG pathway mfg01320
Organism: Mycolicibacterium farcinogenes (Prokaryotes > Bacteria > Actinomycetota > Mycolicibacterium)
The steps and any description are KEGG's general ones. This genome's genes are matched to them by orthology.
Class: Pathway map

Sulfur is one of the six most common chemical elements CHNOPS that constitute living organisms. This map shows a biogeochemical cycle of sulfur compounds and how different microorganisms are responsible for chemical transformations under different environments including atmospheric, hydrospheric and lithospheric environments. Details of chemical reactions and responsible enzymes are shown in map00920 for Sulfur metabolism. Here chemical transformations are represented by KEGG modules, including sulfur reduction from elemental sulfur to hydrogen sulfide by sulfur-reducing bacteria and archaea, sulfide oxidation from hydrogen sulfide to elemental sulfur by sulfur-oxidizing phototrophs, sulfur oxidataion from thiosulfate to sulfate by sulfur-oxidizing chemotrophs, dissimilatory sulfate reduction by sulfate-reducing bacteria and archaea, and assimilatory sulfate reduction by both prokaryotes and eukaryotes excluding animals.

## Assimilatory sulfate reduction, sulfate => H2S (module M00176, complete in this genome)
(1) Sulfate => Adenylyl sulfate. ATP + Sulfate <=> Diphosphate + Adenylyl sulfate (R00529, EC 2.7.7.4). Catalysed by bifunctional enzyme CysN/CysC: cysN (K6L26_10230); sulfate adenylyltransferase subunit 2: cysD (K6L26_10225).
(2) Adenylyl sulfate => 3'-Phosphoadenylyl sulfate. ATP + Adenylyl sulfate <=> ADP + 3'-Phosphoadenylyl sulfate (R00509, EC 2.7.1.25). Catalysed by bifunctional enzyme CysN/CysC: cysN.
(3) 3'-Phosphoadenylyl sulfate => Sulfite. Thioredoxin + 3'-Phosphoadenylyl sulfate <=> Thioredoxin disulfide + Sulfite + Adenosine 3',5'-bisphosphate (R02021, EC 1.8.4.8). Catalysed by phosphoadenosine phosphosulfate reductase: K6L26_12475.
(4) Sulfite => Hydrogen sulfide. Hydrogen sulfide + 3 NADP+ + 3 H2O <=> Sulfite + 3 NADPH + 3 H+ (R00858, EC 1.8.1.2). Catalysed by sulfite reductase (NADPH) flavoprotein alpha-component: K6L26_13725, K6L26_20640. Alternatively: Hydrogen sulfide + 6 Oxidized ferredoxin + 3 H2O <=> Sulfite + 6 Reduced ferredoxin + 6 H+ (R00859, EC 1.8.7.1). Catalysed by sulfite reductase (ferredoxin): K6L26_12480.

## Further reactions
- Hydrogen sulfide => L-Cysteine. O-Acetyl-L-serine + Hydrogen sulfide <=> L-Cysteine + Acetate (R00897, EC 2.5.1.47). Catalysed by cysteine synthase: K6L26_04455.

## Modules complete in this genome
- Assimilatory sulfate reduction, sulfate => H2S (M00176)
